One subsystem of filtered-Reactions.tbl (DriesClose/Validation-PaRMMoSaHN), a genome-scale metabolic model of an organism or community that the file does not name: 45 reactions and 6 genes.

1. Dodecanoyl-[acyl-carrier protein]:malonyl-CoA C-acyltransferase(decarboxylating, oxoacyl- and enoyl-reducing), EC 1.3.1.9
   H+ + NADH + (2E)-Dodecenoyl-[acp] → NAD + Dodecanoyl-ACP  (cytosol)
   Genes: KDHFCO_02875 or KDHFCO_09475

2. dodecanoyl-[acyl-carrier-protein]:malonyl-[acyl-carrier-protein] C-acyltransferase (decarboxylating), EC 2.3.1.180
   H+ + Dodecanoyl-ACP + Malonyl-acyl-carrierprotein- → CO2 + 3-oxotetradecanoyl-acp + ACP  (cytosol)
   Genes: KDHFCO_09245 or KDHFCO_09265 or KDHFCO_09475

3. (3R)-3-Hydroxybutanoyl-[acyl-carrier-protein] hydro-lyase, EC 4.2.1.59, 4.2.1.58, 4.2.1.60, 4.2.1.61
   (R)-3-Hydroxybutanoyl-[acyl-carrier protein] → H2O + But-2-enoyl-[acyl-carrier protein]  (cytosol)
   Genes: KDHFCO_02870 or KDHFCO_09235

4. Butyryl-[acyl-carrier protein]:malonyl-CoA C-acyltransferase(decarboxylating, oxoacyl- and enoyl-reducing), EC 1.3.1.9
   H+ + NADH + But-2-enoyl-[acyl-carrier protein] → NAD + Butyryl-ACP  (cytosol)
   Genes: KDHFCO_02875 or KDHFCO_09475

5. butyryl-[acyl-carrier protein]:malonyl-[acyl-carrier-protein] C-acyltransferase (decarboxylating), EC 2.3.1.180
   H+ + Butyryl-ACP + Malonyl-acyl-carrierprotein- → CO2 + 3-Oxohexanoyl-[acp] + ACP  (cytosol)
   Genes: KDHFCO_09245 or KDHFCO_09265 or KDHFCO_09475

6. 3-hydroxyacyl-[acyl-carrier-protein] dehydratase (n-C4:0), EC 4.2.1.59, 4.2.1.58, 4.2.1.60, 4.2.1.61
   (R)-3-Hydroxyacyl-[acyl-carrier protein] ⇌ H2O + But-2-enoyl-[acyl-carrier protein]  (cytosol)
   Genes: KDHFCO_02870 or KDHFCO_09235

7. (3R)-3-Hydroxybutanoyl-[acyl-carrier-protein] hydro-lyase, EC 4.2.1.59, 4.2.1.58, 4.2.1.60, 4.2.1.61
   D-3-Hydroxyhexanoyl-[acp] ⇌ H2O + (2E)-Hexenoyl-[acp]  (cytosol)
   Genes: KDHFCO_02870 or KDHFCO_09235 or KDHFCO_09475

8. Hexanoyl-[acyl-carrier protein]:malonyl-CoA C-acyltransferase(decarboxylating, oxoacyl- and enoyl-reducing), EC 1.3.1.9
   H+ + NADH + (2E)-Hexenoyl-[acp] → NAD + Hexanoyl-ACP  (cytosol)
   Genes: KDHFCO_02875 or KDHFCO_09475

9. hexanoyl-[acyl-carrier protein]:malonyl-[acyl-carrier-protein] C-acyltransferase (decarboxylating), EC 2.3.1.180
   H+ + Hexanoyl-ACP + Malonyl-acyl-carrierprotein- → CO2 + 3-oxooctanoyl-acp + ACP  (cytosol)
   Genes: KDHFCO_09245 or KDHFCO_09265 or KDHFCO_09475

10. (3R)-3-Hydroxypalmitoyl-[acyl-carrier-protein] hydro-lyase, EC 4.2.1.59, 4.2.1.58, 4.2.1.60, 4.2.1.61
   R-3-hydroxypalmitoyl-acyl-carrierprotein- ⇌ H2O + (2E)-Hexadecenoyl-[acp]  (cytosol)
   Genes: KDHFCO_02870 or KDHFCO_09235 or KDHFCO_09475

11. Hexadecanoyl-[acyl-carrier protein]:malonyl-CoA C-acyltransferase(decarboxylating, oxoacyl- and enoyl-reducing), EC 1.3.1.9
   H+ + NADH + (2E)-Hexadecenoyl-[acp] → NAD + hexadecanoyl-acp  (cytosol)
   Genes: KDHFCO_02875 or KDHFCO_09475

12. trans hexadecenoyl-[acp] reductase, EC 1.3.1.9
   H+ + NADH + (2E)-Hexadecenoyl-[acp] → NAD + Palmitoyl-ACP  (cytosol)
   Genes: KDHFCO_02875

13. 3-oxoacyl-[acyl-carrier-protein] synthase (n-C18:0), EC 2.3.1.179, 2.3.1.41
   H+ + Malonyl-acyl-carrierprotein- + Palmitoyl-ACP → CO2 + ACP + 3-Oxooctadecanoyl-[acyl-carrier protein]  (cytosol)
   Genes: KDHFCO_09245

14. (3R)-3-Hydroxybutanoyl-[acyl-carrier-protein] hydro-lyase, EC 4.2.1.59, 4.2.1.58, 4.2.1.60, 4.2.1.61
   (R)-3-Hydroxydecanoyl-[acyl-carrier protein] ⇌ H2O + (2E)-Decenoyl-[acp]  (cytosol)
   Genes: KDHFCO_02870 or KDHFCO_09235 or KDHFCO_09475

15. Decanoyl-[acyl-carrier protein]:malonyl-CoA C-acyltransferase(decarboxylating, oxoacyl- and enoyl-reducing), EC 1.3.1.9
   H+ + NADH + (2E)-Decenoyl-[acp] → NAD + Decanoyl-ACP  (cytosol)
   Genes: KDHFCO_02875 or KDHFCO_09475

16. Decanoyl-[acyl-carrier protein]:malonyl-[acyl-carrier-protein] C-acyltransferase (decarboxylating), EC 2.3.1.180
   H+ + Decanoyl-ACP + Malonyl-acyl-carrierprotein- → CO2 + 3-oxododecanoyl-acp + ACP  (cytosol)
   Genes: KDHFCO_09245 or KDHFCO_09265 or KDHFCO_09475

17. (3R)-3-Hydroxybutanoyl-[acyl-carrier-protein] hydro-lyase, EC 4.2.1.59, 4.2.1.58, 4.2.1.60, 4.2.1.61
   (R)-3-Hydroxyoctanoyl-[acyl-carrier protein] → H2O + (2E)-Octenoyl-[acp]  (cytosol)
   Genes: KDHFCO_02870 or KDHFCO_09235 or KDHFCO_09475

18. Octanoyl-[acyl-carrier protein]:malonyl-CoA C-acyltransferase(decarboxylating, oxoacyl- and enoyl-reducing), EC 1.3.1.9
   H+ + NADH + (2E)-Octenoyl-[acp] → NAD + Octanoyl-ACP  (cytosol)
   Genes: KDHFCO_02875 or KDHFCO_09475

19. Octanoyl-[acyl-carrier protein]:malonyl-[acyl-carrier-protein] C-acyltransferase (decarboxylating), EC 2.3.1.180
   H+ + Octanoyl-ACP + Malonyl-acyl-carrierprotein- → CO2 + 3-oxodecanoyl-acp + ACP  (cytosol)
   Genes: KDHFCO_09245 or KDHFCO_09265 or KDHFCO_09475

20. (3R)-3-Hydroxypalmitoyl-[acyl-carrier-protein] hydro-lyase, EC 4.2.1.59, 4.2.1.58, 4.2.1.60, 4.2.1.61
   HMA ⇌ H2O + (2E)-Tetradecenoyl-[acp]  (cytosol)
   Genes: KDHFCO_02870 or KDHFCO_09235 or KDHFCO_09475

21. Tetradecanoyl-[acyl-carrier protein]:malonyl-CoA C-acyltransferase(decarboxylating, oxoacyl- and enoyl-reducing), EC 1.3.1.9
   H+ + NADH + (2E)-Tetradecenoyl-[acp] → NAD + Myristoyl-ACP  (cytosol)
   Genes: KDHFCO_02875 or KDHFCO_09475

22. Tetradecanoyl-[acyl-carrier protein]:malonyl-[acyl-carrier-protein] C-acyltransferase (decarboxylating), EC 2.3.1.180
   H+ + Myristoyl-ACP + Malonyl-acyl-carrierprotein- → CO2 + 3-oxohexadecanoyl-acp + ACP  (cytosol)
   Genes: KDHFCO_09245 or KDHFCO_09265 or KDHFCO_09475

23. acyl-[acyl-carrier-protein]:NAD+ oxidoreductase, EC 1.3.1.9
   H+ + NADH + trans-2,3-Dehydroacyl-[acyl-carrier protein] → NAD + Acyl-[acyl-carrier protein]  (cytosol)
   Genes: KDHFCO_02875

24. (3R)-3-Hydroxypalmitoyl-[acyl-carrier protein] hydro-lyase, EC 4.2.1.59, 4.2.1.58, 4.2.1.60, 4.2.1.61
   R-3-hydroxypalmitoyl-acyl-carrierprotein- ⇌ H2O + 2-Hexadecenoyl-[acyl-carrier protein]  (cytosol)
   Genes: KDHFCO_02870 or KDHFCO_09235

25. rxn07579, EC 1.3.1.9
   H+ + NADH + (2E)-Octadecenoyl-[acp] → NAD + Stearoyl-[acyl-carrier protein]  (cytosol)
   Genes: KDHFCO_02875

26. 3-hydroxyacyl-[acyl-carrier-protein] dehydratase (n-C12:1), EC 4.2.1.59, 4.2.1.58, 4.2.1.60, 4.2.1.61
   (R)-3-hydroxy-cis-dodec-5-enoyl-[acyl-carrier protein] → H2O + trans-3-cis-5-dodecenoyl-[acyl-carrier protein]  (cytosol)
   Genes: KDHFCO_02870 or KDHFCO_09235

27. enoyl-[acyl-carrier-protein] reductase (NADH) (n-C12:1), EC 1.3.1.9
   H+ + NADH + trans-3-cis-5-dodecenoyl-[acyl-carrier protein] ⇌ NAD + cis-dodec-5-enoyl-[acyl-carrier protein]  (cytosol)
   Genes: KDHFCO_02875

28. 3-oxoacyl-[acyl-carrier-protein] synthase (n-C14:1), EC 2.3.1.179, 2.3.1.41
   H+ + Malonyl-acyl-carrierprotein- + cis-dodec-5-enoyl-[acyl-carrier protein] → CO2 + ACP + 3-oxo-cis-myristol-7-eoyl-[acyl-carrier protein]  (cytosol)
   Genes: KDHFCO_09245

29. 3-hydroxyacyl-[acyl-carrier-protein] dehydratase (n-C14:1), EC 4.2.1.59, 4.2.1.58, 4.2.1.60, 4.2.1.61
   (R)-3-hydroxy-cis-myristol-7-eoyl-[acyl-carrier protein] → H2O + trans-3-cis-7-myristoleoyl-[acyl-carrier protein]  (cytosol)
   Genes: KDHFCO_02870 or KDHFCO_09235

30. enoyl-[acyl-carrier-protein] reductase (NADH) (n-C14:1), EC 1.3.1.9
   H+ + NADH + trans-3-cis-7-myristoleoyl-[acyl-carrier protein] ⇌ NAD + Tetradecenoyl-ACP  (cytosol)
   Genes: KDHFCO_02875

31. 3-oxoacyl-[acyl-carrier-protein] synthase (n-C16:1), EC 2.3.1.179, 2.3.1.41
   H+ + Malonyl-acyl-carrierprotein- + Tetradecenoyl-ACP → CO2 + ACP + 3-oxo-cis-palm-9-eoyl-[acyl-carrier protein]  (cytosol)
   Genes: KDHFCO_09245

32. 3-hydroxyacyl-[acyl-carrier-protein] dehydratase (n-C16:1), EC 4.2.1.59, 4.2.1.58, 4.2.1.60, 4.2.1.61
   (R)-3-hydroxy-cis-palm-9-eoyl-[acyl-carrier protein] → H2O + trans-3-cis-9-palmitoleoyl-[acyl-carrier protein]  (cytosol)
   Genes: KDHFCO_02870 or KDHFCO_09235

33. enoyl-[acyl-carrier-protein] reductase (NADH) (n-C16:1), EC 1.3.1.9
   H+ + NADH + trans-3-cis-9-palmitoleoyl-[acyl-carrier protein] ⇌ NAD + Hexadecenoyl-ACP  (cytosol)
   Genes: KDHFCO_02875

34. 3-oxoacyl-[acyl-carrier-protein] synthase (n-C18:1), EC 2.3.1.179, 2.3.1.41
   H+ + Malonyl-acyl-carrierprotein- + Hexadecenoyl-ACP → CO2 + ACP + 3-oxo-cis-vacc-11-enoyl-[acyl-carrier protein]  (cytosol)
   Genes: KDHFCO_09245

35. 3-hydroxyacyl-[acyl-carrier-protein] dehydratase (n-C18:0), EC 4.2.1.59, 4.2.1.58, 4.2.1.60, 4.2.1.61
   R-3-Hydroxyoctadecanoyl-acyl-carrierprotein- → H2O + trans-octadec-2-enoyl-[acyl-carrier protein]  (cytosol)
   Genes: KDHFCO_02870 or KDHFCO_09235

36. 3-hydroxyacyl-[acyl-carrier-protein] dehydratase (n-C18:1), EC 4.2.1.59, 4.2.1.58, 4.2.1.60, 4.2.1.61
   (R)-3-hydroxy-cis-vacc-11-enoyl-[acyl-carrier protein] → H2O + trans-3-cis-11-vacceoyl-[acyl-carrier protein]  (cytosol)
   Genes: KDHFCO_02870 or KDHFCO_09235

37. enoyl-[acyl-carrier-protein] reductase (NADH) (n-C18:1), EC 1.3.1.9
   H+ + NADH + trans-3-cis-11-vacceoyl-[acyl-carrier protein] ⇌ NAD + Octadecenoyl-ACP  (cytosol)
   Genes: KDHFCO_02875

38. 3-oxoacyl-[acyl-carrier-protein] synthase (n-C12:1), EC 2.3.1.179, 2.3.1.41
   H+ + Malonyl-acyl-carrierprotein- + cis-dec-3-enoyl-[acyl-carrier protein] → CO2 + ACP + 3-oxo-cis-dodec-5-enoyl-[acyl-carrier protein]  (cytosol)
   Genes: KDHFCO_09245

39. b-ketoacyl synthetase (Iso-C14:0), EC 2.3.1.179, 2.3.1.41
   12 H+ + 8 NADPH + 4 Malonyl-acyl-carrierprotein- + Iso-C6:0 ACP → 4 H2O + 4 CO2 + 8 NADP + 4 ACP + Iso-C14:0 ACP  (cytosol)
   Genes: KDHFCO_09245

40. b-ketoacyl synthetase (Iso-C15:0), EC 2.3.1.179, 2.3.1.41
   12 H+ + 8 NADPH + 4 Malonyl-acyl-carrierprotein- + Iso-C7:0 ACP → 4 H2O + 4 CO2 + 8 NADP + 4 ACP + iso-C15:0 ACP  (cytosol)
   Genes: KDHFCO_09245

41. b-ketoacyl synthetase (C15:0), EC 2.3.1.179, 2.3.1.41
   15 H+ + 10 NADPH + 5 Malonyl-acyl-carrierprotein- + Fatty Acid (n-C5:0 ACP) → 5 H2O + 5 CO2 + 10 NADP + 5 ACP + pentadecanoyl-ACP (n-C15:0ACP)  (cytosol)
   Genes: KDHFCO_09245

42. b-ketoacyl synthetase (Iso-C16:0), EC 2.3.1.179, 2.3.1.41
   15 H+ + 10 NADPH + 5 Malonyl-acyl-carrierprotein- + Iso-C6:0 ACP → 5 H2O + 5 CO2 + 10 NADP + 5 ACP + Iso-C16:0 ACP  (cytosol)
   Genes: KDHFCO_09245

43. b-ketoacyl synthetase (C17:0), EC 2.3.1.179, 2.3.1.41
   18 H+ + 12 NADPH + 6 Malonyl-acyl-carrierprotein- + Fatty Acid (n-C5:0 ACP) → 6 H2O + 6 CO2 + 12 NADP + 6 ACP + heptadecanoyl-ACP (n-C17:0ACP)  (cytosol)
   Genes: KDHFCO_09245

44. MALONYL-ACPDECARBOX-RXN, EC 2.3.1.179, 2.3.1.41
   H+ + Malonyl-acyl-carrierprotein- → CO2 + Acetyl-ACP  (cytosol)
   Genes: KDHFCO_09245

45. Acyl-[acyl-carrier-protein]:malonyl-[acyl-carrier-protein] C-acyltransferase (decarboxylating), EC 2.3.1.180
   H+ + Malonyl-acyl-carrierprotein- + Acetyl-ACP → CO2 + Acetoacetyl-ACP + ACP  (cytosol)
   Genes: KDHFCO_09245 or KDHFCO_09265 or KDHFCO_09475

Subsystem: stearate biosynthesis II (bacteria and plants)